Core_model_1_0_0_alpha (Subasree514/Flux_Simulations): tyrosinedegradationI
Organism: an organism or community that the file does not name
3 reactions.

reaction | equation | compartment | EC | gene rule | PMID
HOMOGENTISATE-12-DIOXYGENASE-RXN:Homogentisate 1,2-dioxygenase | OXYGEN-MOLECULE + Homogentisate → 4-MALEYL-ACETOACETATE + H+ | cytoplasm | 1.13.11.5 | - | -
MALEYLACETOACETATE-ISOMERASE-RXN:Maleylacetoacetate isomerase | 4-MALEYL-ACETOACETATE → 4-FUMARYL-ACETOACETATE | cytoplasm | 5.2.1.2 | - | -
FUMARYLACETOACETASE-RXN:Fumarylacetoacetase | 4-FUMARYL-ACETOACETATE + H2O → H+ + ACETOACETATE + Fumarate | cytoplasm | 3.7.1.2 | - | -